A KEGG organism pathway
Organism: Streptococcus mutans LJ23 (serotype k) (Prokaryotes > Bacteria > Bacilli > Streptococcus)
Genes are placed on KEGG's reference pathway by orthology. The organism may not use every step.

Interactions and regulation (reference wiring, genes placed by orthology)
* ptsI activates ptsH by phosphorylation.
* ptsH activates scrA, bglP, pttB, the complex of lacE + lacF, the complex of ptcC + celB + ptcA, mtlA2/mtlA1, the complex of SMULJ23_0083 [manZ]/SMULJ23_0283 [manZ] + levC/ptnC/SMULJ23_0082 [manY] + ptnA, levA, the complex of srlE + srlB + srlA, the complex of sgaT/SMULJ23_1479 [ulaA] + ptxA + ptxB/SMULJ23_1480 [ulaB], SMULJ23_0084 [gfrA] and the complex of SMULJ23_0625 [gatB] + SMULJ23_0626 [gatC] + SMULJ23_0624 [gatA] by phosphorylation.
* The complex of SMULJ23_0083 [manZ]/SMULJ23_0283 [manZ] + levC/ptnC/SMULJ23_0082 [manY] + ptnA is linked to D-Mannose 6-phosphate (relation type not given).
* SMULJ23_0084 [gfrA] is linked to Fructoselysine 6-phosphate/Glucoselysine-6-phosphate (relation type not given).
* bglP is linked to Arbutin 6-phosphate/Salicin 6-phosphate (relation type not given).
* scrA is linked to Sucrose 6-phosphate (relation type not given).
* levA is linked to D-Galactosamine 6-phosphate (relation type not given).
* levA is linked to N-Acetyl-D-galactosamine 6-phosphate (relation type not given).
* pttB is linked to alpha,alpha'-Trehalose 6-phosphate (relation type not given).
* The complex of srlE + srlB + srlA is linked to Sorbitol 6-phosphate (relation type not given).
* mtlA2/mtlA1 is linked to D-Mannitol 1-phosphate (relation type not given).
* The complex of lacE + lacF is linked to Lactose 6'-phosphate (relation type not given).
* The complex of SMULJ23_0625 [gatB] + SMULJ23_0626 [gatC] + SMULJ23_0624 [gatA] is linked to D-Galactose 6-phosphate (relation type not given).
* The complex of sgaT/SMULJ23_1479 [ulaA] + ptxA + ptxB/SMULJ23_1480 [ulaB] is linked to L-Ascorbate 6-phosphate (relation type not given).
* The complex of ptcC + celB + ptcA is linked to N,N'-Diacetylchitobiose 6'-phosphate/6-Phospho-beta-D-glucosyl-(1,4)-D-glucose (relation type not given).
* ptsH activates fruAB/SMULJ23_0094 [fruA]/SMULJ23_0095 [fruB] by phosphorylation.
* D-Mannose is linked to the complex of SMULJ23_0083 [manZ]/SMULJ23_0283 [manZ] + levC/ptnC/SMULJ23_0082 [manY] + ptnA (relation type not given).
* pfkB is linked to beta-D-Fructose 1,6-bisphosphate (relation type not given).
* Fructoselysine/Glucoselysine is linked to SMULJ23_0084 [gfrA] (relation type not given).
* Sucrose is linked to scrA (relation type not given).
* Arbutin/Salicin is linked to bglP (relation type not given).
* N-Acetyl-D-galactosamine is linked to levA (relation type not given).
* D-Galactosamine is linked to levA (relation type not given).
* alpha,alpha-Trehalose is linked to pttB (relation type not given).
* D-Sorbitol is linked to the complex of srlE + srlB + srlA (relation type not given).
* Lactose is linked to the complex of lacE + lacF (relation type not given).
* Mannitol is linked to mtlA2/mtlA1 (relation type not given).
* Ascorbate is linked to the complex of sgaT/SMULJ23_1479 [ulaA] + ptxA + ptxB/SMULJ23_1480 [ulaB] (relation type not given).
* D-Galactose is linked to the complex of SMULJ23_0625 [gatB] + SMULJ23_0626 [gatC] + SMULJ23_0624 [gatA] (relation type not given).
* Cellobiose/Chitobiose is linked to the complex of ptcC + celB + ptcA (relation type not given).

Genes
* ptsI (SMULJ23_1317): phosphoenolpyruvate:sugar phosphotransferase system enzyme I [K08483; EC 2.7.3.9]
* ptsH (SMULJ23_1318): phosphocarrier protein HPr [K02784]
* ptsG (SMULJ23_1793): putative PTS system, glucose-specific IIABC component [K20108; EC 2.7.1.208]
* scrA (SMULJ23_0317): putative PTS system sucrose-specific IIABC component [K02810; EC 2.7.1.211]
* bglP (SMULJ23_1051): putative PTS system, beta-glucoside-specific EII component [K02757; EC 2.7.1.-]
* pttB (SMULJ23_1786): putative PTS system, trehalose-specific IIABC component [K02819; EC 2.7.1.201]
* mtlA2 (SMULJ23_0861): PTS system, mannitol-specific enzyme IIA [K02798; EC 2.7.1.197]
* mtlA1 (SMULJ23_0859): PTS system, mannitol-specific enzyme IIBC component [K02800; EC 2.7.1.197]
* lacF (SMULJ23_0627): PTS system lactose-specific enzyme IIA [K02786; EC 2.7.1.207]
* lacE (SMULJ23_0628): PTS system lactose-specific enzyme IIBC [K02788; EC 2.7.1.207]
* ptcA (SMULJ23_0529): putative PTS system cellobiose-specific IIA component [K02759; EC 2.7.1.196, 2.7.1.205]
* celB (SMULJ23_0527): cellobiose phosphotransferase system IIB component [K02760; EC 2.7.1.196, 2.7.1.205]
* ptcC (SMULJ23_0531): cellobiose phosphotransferase system IIC component [K02761]
* ptnA (SMULJ23_0285): putative PTS system mannose-specific component IIAB [K02794; EC 2.7.1.191]
* SMULJ23_0082: putative sorbose PTS system IIC component [K02795]
* levC (SMULJ23_0221): putative PTS system mannose-specific IIC component [K02795]
* ptnC (SMULJ23_0284): putative PTS system mannose-specific component IIC [K02795]
* SMULJ23_0083: putative PTS system IID component [K02796]
* SMULJ23_0283: putative PTS system mannose-specific component IID [K02796]
* SMULJ23_0084: putative PTS system IIA component [K19506; EC 2.7.1.-]
* levA (SMULJ23_0219): putative PTS system sugar-specific enzyme IIA component [K02744; EC 2.7.1.-]
* srlB (SMULJ23_1655): putative PTS system, sorbitol-specific enzyme IIA [K02781; EC 2.7.1.198]
* srlE (SMULJ23_1656): PTS system sorbitol phosphotransferase enzyme IIBC [K02782; EC 2.7.1.198]
* srlA (SMULJ23_1657): PTS system glucitol/sorbitol-specific transporter subunit IIC2 [K02783]
* SMULJ23_0624: putative PTS family fructose/mannitol porter component IIA [K20112; EC 2.7.1.204]
* SMULJ23_0625: putative PTS family fructose/mannitol porter component IIB [K20113; EC 2.7.1.204]
* SMULJ23_0626: putative PTS family fructose/mannitol porter component IIC [K20114]
* ptxA (SMULJ23_1699): putative PTS system, enzyme IIA component [K02821; EC 2.7.1.194]
* SMULJ23_1480: putative PTS family porter component IIB [K02822; EC 2.7.1.194]
* ptxB (SMULJ23_1700): putative PTS system, enzyme IIB component [K02822; EC 2.7.1.194]
* SMULJ23_1479: putative PTS family porter component IIC [K03475]
* sgaT (SMULJ23_1701): PTS system ascorbate-specific transporter subunit IIC [K03475]
* SMULJ23_0094: putative PTS system fructose-specific IIBC component [K02770; EC 2.7.1.202]
* fruAB (SMULJ23_1141): putative PTS system, fructose-specific enzyme IIABC component [K02770; EC 2.7.1.202]
* SMULJ23_0095: putative PTS system fructose-specific IIA component [K02768; EC 2.7.1.202]
* pfkB (SMULJ23_1142): putative fructose-1-phosphate kinase [K00882; EC 2.7.1.56]

The pathway described above: Phosphotransferase system (PTS) - Streptococcus mutans LJ23 (serotype k)
KEGG pathway smj02060
Class: Environmental Information Processing > Membrane transport

The phosphoenolpyruvate (PEP)-dependent phosphotransferase system (PTS) is a major mechanism used by bacteria for uptake of carbohydrates, particularly hexoses, hexitols, and disaccharides, where the source of energy is from PEP. The PTS consists of two general components, enzyme I (EI) and histidine phosphocarrier protein (HPr), and of membrane-bound sugar specific permeases (enzymes II). Each enzyme II (EII) complex consists of one or two hydrophobic integral membrane domains (domains C and D) and two hydrophilic domains (domains A and B). EII complexes may exist as distinct proteins or as a single multidomain protein. The PTS catalyzes the uptake of carbohydrates and their conversion into their respective phosphoesters during transport. There are four successive phosphoryl transfers in the PTS. Initial autophosphorylation of EI, using PEP as a substrate, is followed by transfer of the phosphoryl group from EI to HPr. EIIA catalyzes the self-phosphoryl transfer from HPr after which the phosphoryl group is transferred to histidine or cysteine residues of EIIB. The sugar is transported through the membrane-bound EIIC and is phosphorylated by the appropriate sugar-specific EIIB.
